Galactose metabolism in Escherichia coli KTE22
Subsystem of AGORA2 Escherichia coli KTE22, a genome-scale metabolic model of Escherichia coli KTE22, version 2.01. It holds 15 reactions and 23 genes.

1. galactose-6-phosphate isomerase, EC 5.3.1.26
   6-Phospho-D-galactose <-> D-Tagatose 6-phosphate  (cytosol)
   Genes: WEA_RS01350 or WP_000151734.1

2. Galactitol-1-phosphate dehydrogenase, EC 1.1.1.251
   Galactitol 1-phosphate + Nicotinamide adenine dinucleotide <-> proton + Nicotinamide adenine dinucleotide - reduced + D-Tagatose 6-phosphate  (cytosol)
   Genes: (WEA_RS14520 or WP_000844241.1) or (WEA_RS14520 or WP_000844241.1)

3. galactonate dehydratase, EC 4.2.1.6
   D-Galactonate -> 2-Dehydro-3-deoxy-D-galactonate + Water  (cytosol)
   Genes: WEA_RS05845 or WEA_RS05845

4. 2-dehydro-3-deoxygalactonokinase, EC 2.7.1.58
   2-Dehydro-3-deoxy-D-galactonate + ATP -> 2-Dehydro-3-deoxy-D-galactonate 6-phosphate + ADP + proton  (cytosol)
   Genes: WEA_RS05835 or WEA_RS05080

5. 2-dehydro-3-deoxy-6-phosphogalactonate aldolase, EC 4.1.2.21
   2-Dehydro-3-deoxy-D-galactonate 6-phosphate <-> Glyceraldehyde 3-phosphate + Pyruvate  (cytosol)
   Genes: (WEA_RS05840 or WEA_RS05085) or WEA_RS09060

6. Tagatose-bisphosphate aldolase, EC 4.1.2.40
   D-Tagatose 1,6-biphosphate <-> Dihydroxyacetone phosphate + Glyceraldehyde 3-phosphate  (cytosol)
   Genes: WEA_RS08715

7. galactitol-1-phosphate:NAD+ oxidoreductase
   Galactitol 1-phosphate + Nicotinamide adenine dinucleotide <-> L-Tagatose 6-phosphate + Nicotinamide adenine dinucleotide - reduced  (cytosol)
   Genes: WP_000844241.1 or WEA_RS14520

8. 3-Ketolactose galactohydrolase
   3-Ketolactose + Water <-> 3-Keto-beta-D-galactose + beta D-glucose  (cytosol)
   Genes: WEA_RS23020 or WP_000177872.1

9. b-galactosidase, EC 3.2.1.23
   Water + Lactose -> D-Galactose + D-glucose  (cytosol)
   Genes: (WP_000177872.1 or WEA_RS23020) or (WP_000177872.1 or WEA_RS23020)

10. Galactokinase, EC 2.7.1.6
   ATP + D-Galactose -> ADP + D-galactopyranose 1-phosphate + proton  (cytosol)
   Genes: WP_000053414.1 or WEA_RS21365

11. Galactose-1-Phosphate Uridylyltransferase, EC 2.7.7.10, 2.7.7.64
   D-galactopyranose 1-phosphate + proton + UTP <-> Diphosphate + UDP-D-galactose(2-)  (cytosol)
   Genes: WP_000191502.1 or WEA_RS21360

12. UDPglucose 4-Epimerase, EC 5.1.3.2
   UDPglucose <-> UDP-D-galactose(2-)  (cytosol)
   Genes: WP_001265445.1 or WEA_RS21355

13. UDPglucose-Hexose-1-Phosphate Uridylyltransferase, EC 2.7.7.12
   D-galactopyranose 1-phosphate + UDPglucose <-> D-Glucose 1-phosphate + UDP-D-galactose(2-)  (cytosol)

14. UTP-Glucose-1-Phosphate Uridylyltransferase, EC 2.7.7.9
   D-Glucose 1-phosphate + proton + UTP <-> Diphosphate + UDPglucose  (cytosol)
   Genes: WEA_RS18815 or WP_000718995.1 or WEA_RS14760

15. 1,4-Lactone hydroxyacylhydrolase
   1,4-Lactone + Water <-> 4-Hydroxyacid + proton  (cytosol)
   Genes: WP_000635525.1

Genes: WEA_RS05835, WEA_RS05080, WEA_RS05840, WEA_RS05085, WEA_RS09060, WEA_RS01350, WP_000151734.1, WEA_RS05845, WP_000053414.1, WEA_RS21365, WP_000191502.1, WEA_RS21360, WEA_RS18815, WP_000718995.1, WEA_RS14760, WEA_RS14520, WP_000844241.1, WEA_RS23020, WP_000177872.1, WP_000635525.1, WEA_RS08715, WP_001265445.1, WEA_RS21355